One subsystem of 149016.0 (lanl/friendlyNets), a genome-scale metabolic model of Streptococcus urinalis: 5 reactions and 1 gene.
The model file names no subsystems; reactions are grouped by the subsystem or pathway that their identifiers have in BiGG, VMH, KEGG or MetaCyc, so a group may be only a fragment of its pathway.

- BIOT + ATP → PPi + Biotinyl-5-AMP in the cytosol. Biotin:CoA ligase (AMP-forming) (EC 6.2.1.11, 6.3.4.10, 6.3.4.11), encoded by VEF31554.1.
- Biotinyl-5-AMP + Apo-[carboxylase] ⇌ AMP + H+ + Holo-[carboxylase] in the cytosol. Biotinyl-5'-AMP:apo-[carboxylase] ligase (AMP-forming) (EC 6.3.4.10, 6.3.4.11, 6.3.4.15), encoded by VEF31554.1.
- O-[S-(6-methoxycarbonylhexanoyl)pantetheine-4'-phosphoryl]-L-serine(1-) residue + H2O → Methanol + 7-Hydroxy-7-oxoheptanoyl-[acyl-carrier protein] in the cytosol. pimelyl-[acyl-carrier protein] methyl ester hydrolase (EC 3.1.1.85), no gene assigned.
- L-Alanine + H+ + 7-Hydroxy-7-oxoheptanoyl-[acyl-carrier protein] → CO2 + 8-Amino-7-oxononanoate + ACP in the cytosol. RXN-11484 (EC 2.3.1.47), no gene assigned.
- 8-Amino-7-oxononanoate + S-Adenosyl-L-methionine → 7-8-Diaminononanoate + S-Adenosyl-4-methylthio-2-oxobutanoate in the cytosol. S-Adenosyl-L-methionine:8-amino-7-oxononanoate aminotransferase (EC 2.6.1.62), no gene assigned.

Subsystem: Biotin metabolism